AGORA 1.03 Bifidobacterium thermophilum RBL67: Pentose and glucuronate interconversions
Organism: Bifidobacterium thermophilum RBL67
7 reactions and 6 genes.

- L-arabinitol + NADP+ <=> L-arabinose + H+ + NADPH in the cytosol. L-arabinitol:NADP oxidoreductase, encoded by g.31452.CDS.1367.
- L-arabinose <=> L-Ribulose in the cytosol. L-arabinose isomerase (EC 5.3.1.4, 5.3.1.5), encoded by g.31452.CDS.1118.
- H+ + (R)-lactaldehyde + NADH <=> (R)-propane-1,2-diol + NAD+ in the cytosol. lacaldehyde reductase (R-propane-1,2-diol forming) (EC 1.1.1.77), encoded by g.31452.CDS.1633.
- L-Ribulose 5-phosphate <=> L-Xylulose 5-phosphate in the cytosol. L-ribulose-5-phosphate 3-epimerase, encoded by 1254439.12.peg.1017.
- D-ribulose => D-Arabinose in the cytosol. Ribulose isomerase, irreversible, encoded by unknown gene.
- L-Xylulose 1-phosphate => Dihydroxyacetone phosphate + glycolaldehyde in the cytosol. Rhamnulose-1-phosphate aldolase (xylulose-1-phosphate), encoded by g.31452.CDS.279.
- aldehydo-D-xylose <=> D-xylulose in the cytosol. xylose isomerase (EC 5.3.1.5), encoded by g.31452.CDS.596.